Exchange and demand reactions in an organism or community that the file does not name
Subsystem of tscotoductus (SophiaSantos/DesignOptimizationMicrobialCommunities), a genome-scale metabolic model of an organism or community that the file does not name. It holds 95 reactions.

Boundary reactions, extracellular, leaves the system: Hydrochloric acid; 3-Phospho-D-glycerate; Nitrate; Phenylacetic acid; Betaine; Phenylpropanoate; L-Glutamate; Dextrin; D-Sorbitol; 3-Phospho-D-glyceroyl phosphate; 2-Phospho-D-glycerate; Spermidine; Orotate; 2-Oxoglutarate; Phosphoenolpyruvate; Acetate; alpha-D-Glucose; Superoxide; Glutathione; Pyridoxal phosphate; Cyclomaltodextrin; L-Alanine; Chitobiose; CO2; (S)-1-Pyrroline-5-carboxylate; 3-Hydroxyphenylacetate; N-Acyl-D-mannosamine; 3-Methyl-2-oxobutanoic acid; Maltodextrin; L-Proline; (S)-3-Methyl-2-oxopentanoic acid; N-Acetyl-D-mannosamine; Tetrathionate; D-Glyceraldehyde; Glycolaldehyde; Nicotinate; Glycine; Homocarnosine; L-Carnitine; 4-Methyl-2-oxopentanoate; Thiocyanate; D-Mannose; D-Alanyl-D-alanine; H+; Diphosphate; 2-Oxobutanoate; N-Acetyl-alpha-D-glucosamine 1-phosphate; Molybdate; Cys-Gly; Carnosine; Starch; Thiamine; Ascorbate; Nitrite; L-Glutamine; gamma-L-Glutamyl-L-cysteine; alpha,alpha-Trehalose; Putrescine; Selenite; Glycerone; Glycerol; Sucrose; Selenate; D-Galactose; Cob(I)alamin; Amylose; beta-D-Glucose; Triphosphate; Maltose; 2,3-Bisphospho-D-glycerate; Riboflavin; Fe3+; HCO3-; Nicotinamide; (R)-Pantoate; Pyruvate; alpha-D-Galactose; N-Acetyl-D-galactosamine; D-Fructose; Biotin; D-Glycerate.
Boundary reactions, extracellular, both ways: H2O; Fe2+; Oxygen; Hydrogen sulfide; Ammonia; Sulfur; D-Glucose; Cyanide ion; Thiosulfate; Sulfate; Orthophosphate.
Boundary reactions, cytoplasmic, leaves the system: e-Biomass; 5'-Deoxyadenosine; S-Adenosyl-4-methylthio-2-oxobutanoate.